Biosynthesis of secondary metabolites - Thermococcus paralvinellae (part 2 of 2)
KEGG pathway ths01110
Organism: Thermococcus paralvinellae (Prokaryotes > Archaea > Methanobacteriota > Thermococcus)
Projected from a reference pathway through KEGG orthologs, so not all of it need apply to this organism.

[Further reactions]
3-(O-Geranylgeranyl)-sn-glycerol 1-phosphate <=> 2,3-Bis-(O-geranylgeranyl)-sn-glycerol 1-phosphate. Geranylgeranyl diphosphate + 3-(O-Geranylgeranyl)-sn-glycerol 1-phosphate <=> Diphosphate + 2,3-Bis-(O-geranylgeranyl)-sn-glycerol 1-phosphate (R04520, EC 2.5.1.42). Catalysed by geranylgeranylglycerol-phosphate geranylgeranyltransferase: TES1_1952.
2,3-Bis-(O-geranylgeranyl)-sn-glycerol 1-phosphate <=> CDP-2,3-bis-(O-geranylgeranyl)-sn-glycerol. CTP + 2,3-Bis-(O-geranylgeranyl)-sn-glycerol 1-phosphate <=> Diphosphate + CDP-2,3-bis-(O-geranylgeranyl)-sn-glycerol (R08966, EC 2.7.7.67). Catalysed by CDP-2,3-bis-(O-geranylgeranyl)-sn-glycerol synthase: TES1_1802.
2,3-Bis-(O-geranylgeranyl)-sn-glycerol 1-phosphate <=> 2,3-Bis-(O-phytanyl)-sn-glycerol 1-phosphate. 2,3-Bis-(O-phytanyl)-sn-glycerol 1-phosphate + 8 NAD+ <=> 2,3-Bis-(O-geranylgeranyl)-sn-glycerol 1-phosphate + 8 NADH + 8 H+ (R10325, EC 1.3.1.101). Catalysed by digeranylgeranylglycerophospholipid reductase: TES1_0613.
2,3-Bis-(O-geranylgeranyl)-sn-glycerol 1-phosphate <=> 2,3-Bis-(O-phytanyl)-sn-glycerol 1-phosphate. 2,3-Bis-(O-phytanyl)-sn-glycerol 1-phosphate + 8 NADP+ <=> 2,3-Bis-(O-geranylgeranyl)-sn-glycerol 1-phosphate + 8 NADPH + 8 H+ (R10326, EC 1.3.1.101). Catalysed by digeranylgeranylglycerophospholipid reductase: TES1_0613.
2,3-Bis-(O-geranylgeranyl)-sn-glycerol 1-phosphate <=> 2,3-Bis-(O-phytanyl)-sn-glycerol 1-phosphate. 2,3-Bis-(O-phytanyl)-sn-glycerol 1-phosphate + Acceptor <=> 2,3-Bis-(O-geranylgeranyl)-sn-glycerol 1-phosphate + Reduced acceptor (R10331, EC 1.3.7.11). Catalysed by digeranylgeranylglycerophospholipid reductase: TES1_0613.
Glycerone phosphate <=> sn-Glycerol 1-phosphate. sn-Glycerol 1-phosphate + NADP+ <=> Glycerone phosphate + NADPH + H+ (R05680, EC 1.1.1.261). Catalysed by glycerol-1-phosphate dehydrogenase [NAD(P)+]: TES1_1114.
Pyruvate <=> Phosphoenolpyruvate. ATP + Pyruvate + H2O <=> AMP + Phosphoenolpyruvate + Orthophosphate (R00199, EC 2.7.9.2). Catalysed by pyruvate, water dikinase: TES1_0064.
Pyruvate <=> Phosphoenolpyruvate. ATP + Pyruvate <=> ADP + Phosphoenolpyruvate (R00200, EC 2.7.1.40). Catalysed by pyruvate kinase: TES1_0745.
Pyruvate <=> Acetyl-CoA. 2 Reduced ferredoxin + Acetyl-CoA + CO2 + 2 H+ <=> 2 Oxidized ferredoxin + Pyruvate + CoA (R01196, EC 1.2.7.1, 1.2.7.11). Catalysed by pyruvate ferredoxin oxidoreductase alpha subunit: TES1_1550; pyruvate ferredoxin oxidoreductase beta subunit: TES1_1549; pyruvate ferredoxin oxidoreductase delta subunit: TES1_1551; 2-oxoglutarate/2-oxoacid ferredoxin oxidoreductase subunit alpha: TES1_0420, TES1_0658, TES1_0661; 2-oxoglutarate/2-oxoacid ferredoxin oxidoreductase subunit beta: TES1_0421, TES1_0657, TES1_0660; 2-oxoisovalerate/pyruvate ferredoxin oxidoreductase gamma subunit: TES1_1555.
Oxaloacetate <=> Phosphoenolpyruvate. GTP + Oxaloacetate <=> GDP + Phosphoenolpyruvate + CO2 (R00431, EC 4.1.1.32). Catalysed by phosphoenolpyruvate carboxykinase (GTP): TES1_0296.
Oxaloacetate <=> Phosphoenolpyruvate. ITP + Oxaloacetate <=> IDP + Phosphoenolpyruvate + CO2 (R00726, EC 4.1.1.32). Catalysed by phosphoenolpyruvate carboxykinase (GTP): TES1_0296.
4-Coumarate <=> 4-Hydroxystyrene. 4-Coumarate <=> 4-Hydroxystyrene + CO2 (R02952, EC 4.1.1.102). Catalysed by flavin prenyltransferase: TES1_0390.
L-Tyrosine <=> 3-(4-Hydroxyphenyl)pyruvate. L-Tyrosine + 2-Oxoglutarate <=> 3-(4-Hydroxyphenyl)pyruvate + L-Glutamate (R00734, EC 2.6.1.1, 2.6.1.9). Catalysed by aspartate aminotransferase: TES1_0491, TES1_1311; histidinol-phosphate aminotransferase: TES1_0513, TES1_0928, TES1_0983.
L-Tyrosine <=> Tyramine. L-Tyrosine <=> Tyramine + CO2 (R00736, EC 4.1.1.25). Catalysed by tyrosine decarboxylase / aspartate 1-decarboxylase: TES1_1892.
L-Valine <=> 3-Methyl-2-oxobutanoic acid. L-Valine + Pyruvate <=> 3-Methyl-2-oxobutanoic acid + L-Alanine (R01215, EC 2.6.1.66). Catalysed by alanine-synthesizing transaminase: TES1_0354.
2-Oxoglutarate <=> Succinyl-CoA. 2 Reduced ferredoxin + Succinyl-CoA + CO2 + 2 H+ <=> 2 Oxidized ferredoxin + 2-Oxoglutarate + CoA (R01197, EC 1.2.7.11, 1.2.7.3). Catalysed by 2-oxoglutarate/2-oxoacid ferredoxin oxidoreductase subunit alpha: TES1_0420, TES1_0658, TES1_0661; 2-oxoglutarate/2-oxoacid ferredoxin oxidoreductase subunit beta: TES1_0421, TES1_0657, TES1_0660; 2-oxoglutarate ferredoxin oxidoreductase subunit delta: TES1_0662; 2-oxoglutarate ferredoxin oxidoreductase subunit gamma: TES1_0656, TES1_0659.
L-Glutamate <=> 2-Oxoglutarate. 2 L-Glutamate + NADP+ <=> L-Glutamine + 2-Oxoglutarate + NADPH + H+ (R00114, EC 1.4.1.13). Catalysed by glutamate synthase (NADPH) small chain: TES1_0951, TES1_0985, TES1_1520.
Protoporphyrin <=> Magnesium protoporphyrin. ATP + Protoporphyrin + Magnesium cation + H2O <=> ADP + Orthophosphate + Magnesium protoporphyrin + 2 H+ (R03877, EC 6.6.1.1). Catalysed by magnesium chelatase subunit D: TES1_0117.
3-Phospho-D-glycerate <=> 3-Phospho-D-glyceroyl phosphate. ATP + 3-Phospho-D-glycerate <=> ADP + 3-Phospho-D-glyceroyl phosphate (R01512, EC 2.7.2.3). Catalysed by phosphoglycerate kinase: TES1_1240.
3-Phospho-D-glycerate <=> 3-Phosphonooxypyruvate. 3-Phospho-D-glycerate + NAD+ <=> 3-Phosphonooxypyruvate + NADH + H+ (R01513, EC 1.1.1.95). Catalysed by D-3-phosphoglycerate dehydrogenase / 2-oxoglutarate reductase: TES1_1568.
L-Serine <=> O-Phospho-L-serine. O-Phospho-L-serine + H2O <=> L-Serine + Orthophosphate (R00582, EC 3.1.3.3). Catalysed by phosphoserine phosphatase: TES1_0493, TES1_1257.
O-Phospho-L-serine <=> 3-Phosphonooxypyruvate. O-Phospho-L-serine + 2-Oxoglutarate <=> 3-Phosphonooxypyruvate + L-Glutamate (R04173, EC 2.6.1.52). Catalysed by phosphoserine transaminase: TES1_0158.
L-Serine <=> L-Cysteine. L-Serine + Hydrogen sulfide <=> L-Cysteine + H2O (R00891, EC 4.2.1.22). Catalysed by cystathionine beta-synthase: TES1_1395.
L-Serine <=> L-Cystathionine. L-Serine + L-Homocysteine <=> L-Cystathionine + H2O (R01290, EC 4.2.1.22). Catalysed by cystathionine beta-synthase: TES1_1395.
L-Cystathionine <=> L-Cysteine. L-Cystathionine + H2O <=> L-Cysteine + Ammonia + 2-Oxobutanoate (R01001, EC 4.4.1.1). Catalysed by cystathionine gamma-lyase: TES1_1396.
2-(2'-Methylthio)ethylmalic acid <=> 3-(2'-Methylthio)ethylmalic acid (R08620, EC 4.2.1.170). Catalysed by 3-isopropylmalate/(R)-2-methylmalate dehydratase large subunit: TES1_0503.
L-Homocysteine <=> L-Methionine. 5-Methyltetrahydropteroyltri-L-glutamate + L-Homocysteine <=> Tetrahydropteroyltri-L-glutamate + L-Methionine (R04405, EC 2.1.1.14). Catalysed by 5-methyltetrahydropteroyltriglutamate--homocysteine methyltransferase: TES1_0250.
D-Glycerate <=> 2-Phospho-D-glycerate. D-Glycerate + ATP <=> 2-Phospho-D-glycerate + ADP (R08572, EC 2.7.1.165). Catalysed by glycerate 2-kinase: TES1_0692.
2-Phospho-D-glycerate <=> Phosphoenolpyruvate. 2-Phospho-D-glycerate <=> Phosphoenolpyruvate + H2O (R00658, EC 4.2.1.11). Catalysed by enolase 1/2/3: TES1_0232, TES1_1539.
2-Phospho-D-glycerate <=> 3-Phospho-D-glycerate (R01518, EC 5.4.2.11, 5.4.2.12). Catalysed by 2,3-bisphosphoglycerate-dependent phosphoglycerate mutase: TES1_1303; 2,3-bisphosphoglycerate-independent phosphoglycerate mutase: TES1_0154.
Ammonia <=> Carbamoyl phosphate. ATP + Ammonia + HCO3- <=> ADP + Carbamoyl phosphate + H2O (R00150, EC 2.7.2.2). Catalysed by carbamate kinase: TES1_1783.
Ammonia <=> L-Glutamine. L-Glutamine + H2O <=> L-Glutamate + Ammonia (R00256, EC 6.3.5.5). Catalysed by carbamoyl-phosphate synthase large subunit: TES1_0501; carbamoyl-phosphate synthase small subunit: TES1_0500.
L-Proline <=> (S)-1-Pyrroline-5-carboxylate. L-Proline + NAD+ <=> (S)-1-Pyrroline-5-carboxylate + NADH + H+ (R01248, EC 1.5.1.2). Catalysed by pyrroline-5-carboxylate reductase: TES1_0475.
L-Proline <=> (S)-1-Pyrroline-5-carboxylate. L-Proline + NADP+ <=> (S)-1-Pyrroline-5-carboxylate + NADPH + H+ (R01251, EC 1.5.1.2). Catalysed by pyrroline-5-carboxylate reductase: TES1_0475.
ATP + Glycerol <=> ADP + sn-Glycerol 3-phosphate (R00847, EC 2.7.1.30). Catalysed by glycerol kinase: TES1_0310.
ADP <=> ATP. ATP + H2O <=> ADP + Orthophosphate (R00086, EC 3.6.1.15). Catalysed by nucleoside-triphosphatase: TES1_0083, TES1_0642.
ADP <=> ATP. ATP + NDP <=> ADP + Nucleoside triphosphate (R00331, EC 2.7.4.6). Catalysed by nucleoside-diphosphate kinase: TES1_1173.
S-Adenosylmethioninamine + Putrescine <=> Spermidine. S-Adenosylmethioninamine + Putrescine <=> 5'-Methylthioadenosine + Spermidine (R01920, EC 2.5.1.16). Catalysed by spermidine synthase: TES1_1365.
sn-Glycerol 3-phosphate <=> Glycerone phosphate. sn-Glycerol 3-phosphate + FAD <=> Glycerone phosphate + FADH2 (R00848, EC 1.1.5.3). Catalysed by glycerol-3-phosphate dehydrogenase: TES1_0311.
D-Fructose 1,6-bisphosphate <=> Glycerone phosphate + D-Glyceraldehyde 3-phosphate (R01068, EC 4.1.2.13). Catalysed by fructose 1,6-bisphosphate aldolase/phosphatase: TES1_1818; fructose-bisphosphate aldolase, class I: TES1_0365.
D-Glyceraldehyde 3-phosphate <=> Glycerone phosphate (R01015, EC 5.3.1.1). Catalysed by triosephosphate isomerase (TIM): TES1_1820.
D-Glyceraldehyde 3-phosphate <=> 3-Phospho-D-glyceroyl phosphate. D-Glyceraldehyde 3-phosphate + Orthophosphate + NAD+ <=> 3-Phospho-D-glyceroyl phosphate + NADH + H+ (R01061, EC 1.2.1.59). Catalysed by glyceraldehyde-3-phosphate dehydrogenase (NAD(P)+) (phosphorylating): TES1_0542.
D-Glyceraldehyde 3-phosphate <=> 3-Phospho-D-glyceroyl phosphate. D-Glyceraldehyde 3-phosphate + Orthophosphate + NADP+ <=> 3-Phospho-D-glyceroyl phosphate + NADPH + H+ (R01063, EC 1.2.1.59). Catalysed by glyceraldehyde-3-phosphate dehydrogenase (NAD(P)+) (phosphorylating): TES1_0542.
D-Glyceraldehyde 3-phosphate + D-Fructose 6-phosphate <=> D-Erythrose 4-phosphate + D-Xylulose 5-phosphate. D-Fructose 6-phosphate + D-Glyceraldehyde 3-phosphate <=> D-Erythrose 4-phosphate + D-Xylulose 5-phosphate (R01067, EC 2.2.1.1). Catalysed by transketolase: TES1_0481, TES1_0482.
D-Glyceraldehyde 3-phosphate + Sedoheptulose 7-phosphate <=> D-Xylulose 5-phosphate + D-Ribose 5-phosphate. Sedoheptulose 7-phosphate + D-Glyceraldehyde 3-phosphate <=> D-Ribose 5-phosphate + D-Xylulose 5-phosphate (R01641, EC 2.2.1.1). Catalysed by transketolase: TES1_0481, TES1_0482.
D-Ribose 5-phosphate <=> 5-Phospho-alpha-D-ribose 1-diphosphate. ATP + D-Ribose 5-phosphate <=> AMP + 5-Phospho-alpha-D-ribose 1-diphosphate (R01049, EC 2.7.6.1). Catalysed by ribose-phosphate pyrophosphokinase: TES1_1015.
D-Ribose 5-phosphate <=> D-Ribulose 5-phosphate (R01056, EC 5.3.1.6). Catalysed by ribose 5-phosphate isomerase A: TES1_0054.
D-Fructose 6-phosphate <=> D-Fructose 1,6-bisphosphate. D-Fructose 1,6-bisphosphate + H2O <=> D-Fructose 6-phosphate + Orthophosphate (R00762, EC 3.1.3.11). Catalysed by fructose 1,6-bisphosphate aldolase/phosphatase: TES1_1818.
D-Fructose 6-phosphate <=> D-Fructose 1,6-bisphosphate. ADP + D-Fructose 6-phosphate <=> AMP + D-Fructose 1,6-bisphosphate (R05805, EC 2.7.1.146). Catalysed by ADP-dependent phosphofructokinase/glucokinase: TES1_0130, TES1_1218.
L-2-Aminoadipate <=> 2-Oxoadipate. L-2-Aminoadipate + 2-Oxoglutarate <=> 2-Oxoadipate + L-Glutamate (R01939, EC 2.6.1.39). Catalysed by 2-aminoadipate transaminase: TES1_0495, TES1_1177, TES1_1327.
Indole <=> L-Tryptophan. L-Serine + Indole <=> L-Tryptophan + H2O (R00674, EC 4.2.1.20). Catalysed by tryptophan synthase beta chain: TES1_0252.
S-Adenosyl-L-methionine <=> S-Adenosylmethioninamine. S-Adenosyl-L-methionine + H+ <=> S-Adenosylmethioninamine + CO2 (R00178, EC 4.1.1.50). Catalysed by S-adenosylmethionine decarboxylase: TES1_1366, TES1_1708.
L-Arginine <=> Agmatine. L-Arginine <=> Agmatine + CO2 (R00566, EC 4.1.1.19). Catalysed by arginine decarboxylase: TES1_1367.
Agmatine <=> Putrescine. Agmatine + H2O <=> Putrescine + Urea (R01157, EC 3.5.3.11). Catalysed by agmatinase: TES1_0144, TES1_0755.
N1-(3-Aminopropyl)agmatine <=> Spermidine. N1-(3-Aminopropyl)agmatine + H2O <=> Spermidine + Urea (R10347, EC 3.5.3.24). Catalysed by N1-aminopropylagmatine ureohydrolase: TES1_0144.
Prephenate <=> 3-(4-Hydroxyphenyl)pyruvate. Prephenate + NAD+ <=> 3-(4-Hydroxyphenyl)pyruvate + CO2 + NADH + H+ (R01728, EC 1.3.1.12). Catalysed by prephenate dehydrogenase: TES1_0492.
Isocitrate <=> 2-Oxoglutarate. Isocitrate + NAD+ <=> 2-Oxoglutarate + CO2 + NADH + H+ (R00709, EC 1.1.1.286). Catalysed by isocitrate--homoisocitrate dehydrogenase: TES1_0505.
(S)-Malate <=> Fumarate. (S)-Malate <=> Fumarate + H2O (R01082, EC 4.2.1.2). Catalysed by fumarate hydratase subunit alpha: TES1_1570; fumarate hydratase subunit beta: TES1_1574.
D-Glucose 1-phosphate <=> alpha-D-Glucose 6-phosphate (R00959, EC 5.4.2.2). Catalysed by phosphomannomutase / phosphoglucomutase: TES1_0134.
alpha-D-Glucose 6-phosphate <=> beta-D-Glucose 6-phosphate (R02739, EC 5.3.1.9). Catalysed by glucose-6-phosphate isomerase, archaeal: TES1_0129.
alpha-D-Glucose 6-phosphate <=> beta-D-Fructose 6-phosphate (R02740, EC 5.3.1.9). Catalysed by glucose-6-phosphate isomerase, archaeal: TES1_0129.
alpha-D-Glucose 6-phosphate <=> D-Fructose 6-phosphate (R13199, EC 5.3.1.9). Catalysed by glucose-6-phosphate isomerase, archaeal: TES1_0129.
D-Glucose 1-phosphate <=> D-Glucose 6-phosphate (R08639, EC 5.4.2.2). Catalysed by phosphomannomutase / phosphoglucomutase: TES1_0134.
D-Glucose 6-phosphate <=> D-Fructose 6-phosphate (R00771, EC 5.3.1.9). Catalysed by glucose-6-phosphate isomerase, archaeal: TES1_0129.
D-Glucose 6-phosphate <=> 1D-myo-Inositol 3-phosphate (R07324, EC 5.5.1.4). Catalysed by myo-inositol-1-phosphate synthase: TES1_1188.
1D-myo-Inositol 3-phosphate <=> myo-Inositol. 1D-myo-Inositol 3-phosphate + H2O <=> myo-Inositol + Orthophosphate (R01187, EC 3.1.3.25). Catalysed by myo-inositol-1(or 4)-monophosphatase: TES1_1116.
Starch <=> D-Glucose 1-phosphate. Starch + Orthophosphate <=> Amylose + D-Glucose 1-phosphate (R02111, EC 2.4.1.1). Catalysed by glycogen phosphorylase: TES1_0299; 4-alpha-glucanotransferase: TES1_1899.
Starch <=> Maltose + Dextrin. Starch <=> Dextrin + Maltose (R02112, EC 3.2.1.133). Catalysed by cyclomaltodextrinase / maltogenic alpha-amylase / neopullulanase: TES1_1658.
Maltodextrin <=> Maltose. Maltodextrin + H2O <=> Maltose (R11262, EC 3.2.1.133). Catalysed by cyclomaltodextrinase / maltogenic alpha-amylase / neopullulanase: TES1_1658.
O-Succinyl-L-homoserine <=> Succinate + L-Cystathionine. O-Succinyl-L-homoserine + L-Cysteine <=> L-Cystathionine + Succinate (R03260, EC 2.5.1.48). Catalysed by cystathionine gamma-synthase: TES1_0246.
Aminofructose 6-phosphate <=> Iminoerythrose 4-phosphate. Aminofructose 6-phosphate + D-Ribose 5-phosphate <=> Iminoerythrose 4-phosphate + Sedoheptulose 7-phosphate (R06590, EC 2.2.1.1). Catalysed by transketolase: TES1_0481, TES1_0482.
AMP <=> ADP. ATP + AMP <=> 2 ADP (R00127, EC 2.7.4.3). Catalysed by adenylate kinase: TES1_0049, TES1_0216, TES1_0607; adenylate kinase: TES1_0954.
IMP <=> 1-(5'-Phosphoribosyl)-5-formamido-4-imidazolecarboxamide. IMP + H2O <=> 1-(5'-Phosphoribosyl)-5-formamido-4-imidazolecarboxamide (R01127, EC 3.5.4.10). Catalysed by IMP cyclohydrolase: TES1_1986.
IMP <=> Xanthosine 5'-phosphate. IMP + NAD+ + H2O <=> Xanthosine 5'-phosphate + NADH + H+ (R01130, EC 1.1.1.205). Catalysed by IMP dehydrogenase: TES1_1991.
Xanthosine 5'-phosphate <=> Xanthosine. Xanthosine 5'-phosphate + H2O <=> Xanthosine + Orthophosphate (R02719, EC 3.1.3.5). Catalysed by 5'/3'-nucleotidase: TES1_0665.
L-Asparagine <=> L-Aspartate. L-Asparagine + H2O <=> L-Aspartate + Ammonia (R00485, EC 3.5.1.1). Catalysed by L-asparaginase / beta-aspartyl-peptidase: TES1_1030.
Sulfate <=> Adenylyl sulfate. ATP + Sulfate <=> Diphosphate + Adenylyl sulfate (R00529, EC 2.7.7.4). Catalysed by sulfate adenylyltransferase: TES1_2007.
L-Asparagine <=> L-Aspartate. ATP + L-Aspartate + L-Glutamine + H2O <=> AMP + Diphosphate + L-Asparagine + L-Glutamate (R00578, EC 6.3.5.4). Catalysed by asparagine synthase (glutamine-hydrolysing): TES1_1129.
N-Acetylornithine <=> L-Ornithine. N-Acetylornithine + H2O <=> Acetate + L-Ornithine (R00669, EC 3.5.1.16). Catalysed by acetylornithine deacetylase: TES1_0634.
beta-D-Glucose <=> beta-D-Glucose 6-phosphate. beta-D-Glucose + ADP <=> beta-D-Glucose 6-phosphate + AMP (R09086, EC 2.7.1.147). Catalysed by ADP-dependent phosphofructokinase/glucokinase: TES1_0130, TES1_1218.
Homoisocitrate <=> 2-Oxoadipate. Homoisocitrate + NAD+ <=> 2-Oxoadipate + CO2 + NADH + H+ (R01934, EC 1.1.1.286). Catalysed by isocitrate--homoisocitrate dehydrogenase: TES1_0505.
(R,R)-Butane-2,3-diol <=> (R)-Acetoin. (R,R)-Butane-2,3-diol + NAD+ <=> (R)-Acetoin + NADH + H+ (R02946, EC 1.1.1.4). Catalysed by (R,R)-butanediol dehydrogenase / meso-butanediol dehydrogenase / diacetyl reductase: TES1_0121.
1-(5-Phospho-D-ribosyl)-5-amino-4-imidazolecarboxylate <=> 1-(5'-Phosphoribosyl)-5-amino-4-(N-succinocarboxamide)-imidazole. ATP + 1-(5-Phospho-D-ribosyl)-5-amino-4-imidazolecarboxylate + L-Aspartate <=> ADP + Orthophosphate + 1-(5'-Phosphoribosyl)-5-amino-4-(N-succinocarboxamide)-imidazole (R04591, EC 6.3.2.6). Catalysed by phosphoribosylaminoimidazole-succinocarboxamide synthase: TES1_1984.
1-(5'-Phosphoribosyl)-5-amino-4-(N-succinocarboxamide)-imidazole <=> 1-(5'-Phosphoribosyl)-5-amino-4-imidazolecarboxamide. 1-(5'-Phosphoribosyl)-5-amino-4-(N-succinocarboxamide)-imidazole <=> Fumarate + 1-(5'-Phosphoribosyl)-5-amino-4-imidazolecarboxamide (R04559, EC 4.3.2.2). Catalysed by adenylosuccinate lyase: TES1_1077.
alpha-D-Glucose <=> alpha-D-Glucose 6-phosphate. alpha-D-Glucose + ADP <=> alpha-D-Glucose 6-phosphate + AMP (R09085, EC 2.7.1.147). Catalysed by ADP-dependent phosphofructokinase/glucokinase: TES1_0130, TES1_1218.
meso-2,3-Butanediol <=> (S)-Acetoin. meso-2,3-Butanediol + NAD+ <=> (S)-Acetoin + NADH + H+ (R10504, EC 1.1.1.-). Catalysed by (R,R)-butanediol dehydrogenase / meso-butanediol dehydrogenase / diacetyl reductase: TES1_0121.
UDP-glucose <=> Amylose. UDP-glucose + Amylose <=> UDP + Amylose (R00292, EC 2.4.1.242). Catalysed by glycogen synthase: TES1_1656.
D-Fructose <=> D-Fructose 6-phosphate. ATP + D-Fructose <=> ADP + D-Fructose 6-phosphate (R00760, EC 2.7.1.4). Catalysed by fructokinase: TES1_1921.

[Other genes on the map]
TES1_0509: acetylglutamate/acetylaminoadipate kinase [K05828; EC 2.7.2.17, 2.7.2.19]
TES1_0508: N-acetyl-gamma-glutamyl-phosphate reductase [K05829; EC 1.2.1.103, 1.2.1.106]
TES1_0510: acetylornithine/acetyl-lysine aminotransferase [K05830; EC 2.6.1.118, 2.6.1.124]

[Modules complete in this genome]
C10-C20 isoprenoid biosynthesis, bacteria (M00364)
C10-C20 isoprenoid biosynthesis, archaea (M00365)
Threonine biosynthesis, aspartate => homoserine => threonine (M00018)
C5 isoprenoid biosynthesis, mevalonate pathway, archaea (M00849)

[Related pathways]
Glycolysis / Gluconeogenesis; Citrate cycle (TCA cycle); Pentose phosphate pathway; Ascorbate and aldarate metabolism; Ubiquinone and other terpenoid-quinone biosynthesis; Arginine biosynthesis; Purine metabolism; Alanine, aspartate and glutamate metabolism; Glycine, serine and threonine metabolism; Monobactam biosynthesis; Cysteine and methionine metabolism; Valine, leucine and isoleucine degradation; Valine, leucine and isoleucine biosynthesis; Lysine biosynthesis; Histidine metabolism; Phenylalanine, tyrosine and tryptophan biosynthesis; Novobiocin biosynthesis; Cyanoamino acid metabolism; Starch and sucrose metabolism; Streptomycin biosynthesis; Glycerophospholipid metabolism; Glyoxylate and dicarboxylate metabolism; Butanoate metabolism; Riboflavin metabolism; Pantothenate and CoA biosynthesis; Porphyrin metabolism; Terpenoid backbone biosynthesis; Biosynthesis of various plant secondary metabolites
